One subsystem of Pantoea_agglomerans_299R_SEED_model (roschlec/phdproject), a genome-scale metabolic model of Pantoea agglomerans 299R: 10 reactions and 12 genes.
The model file names no subsystems; reactions are grouped by the subsystem or pathway that their identifiers have in BiGG, VMH, KEGG or MetaCyc, so a group may be only a fragment of its pathway.

- L-Fuculose1-phosphate ⇌ Glycerone-phosphate + L-Lactaldehyde in the cytosol_0. L-Fuculose-1-phosphate lactaldehyde-lyase (EC 4.1.2.17), encoded by fig|6666666.267997.peg.3679.
- D-fructose-1-phosphate ⇌ Glycerone-phosphate + D-Glyceraldehyde in the cytosol_0. D-Fructose 1-phosphate D-glyceraldehyde-3-phosphate-lyase (EC 4.1.2.13), encoded by fig|6666666.267997.peg.2677 or fig|6666666.267997.peg.1629.
- L-Rhamnulose 1-phosphate ⇌ Glycerone-phosphate + L-Lactaldehyde in the cytosol_0. L-Rhamnulose-1-phosphate lactaldehyde-lyase (EC 4.1.2.19), encoded by fig|6666666.267997.peg.3136 or fig|6666666.267997.peg.2245.
- ATP + D-Glyceraldehyde ⇌ ADP + H+ + Glyceraldehyde3-phosphate in the cytosol_0. ATP:D-glyceraldehyde 3-phosphotransferase (EC 2.7.1.28), encoded by fig|6666666.267997.peg.3677.
- ATP + L-Fucose ⇌ ADP + H+ + L-Fucose 1-phosphate in the cytosol_0. ATP:6-deoxy-L-galactose 1-phosphotransferase (EC 2.7.1.52), encoded by fig|6666666.267997.peg.3403.
- NAD + Sorbitol ⇌ NADH + H+ + D-Fructose in the cytosol_0. D-Glucitol:NAD+ 2-oxidoreductase (EC 1.1.1.124, 1.1.1.138, 1.1.1.14), encoded by fig|6666666.267997.peg.2259.
- ATP + D-Fructose ⇌ ADP + H+ + D-fructose-1-phosphate in the cytosol_0. ATP:D-fructose 1-phosphotransferase (EC 2.7.1.3), encoded by fig|6666666.267997.peg.4101.
- ATP + D-fructose-1-phosphate ⇌ ADP + H+ + D-fructose-1,6-bisphosphate in the cytosol_0. ATP:D-fructose-1-phosphate 6-phosphotransferase (EC 2.7.1.56), encoded by (fig|6666666.267997.peg.3403 and unknown gene) or fig|6666666.267997.peg.2182.
- L-Rhamnose ⇌ L-Rhamnulose in the cytosol_0. L-Rhamnose ketol-isomerase (EC 5.3.1.14), encoded by fig|6666666.267997.peg.3137 or fig|6666666.267997.peg.3137.
- ATP + L-Rhamnulose ⇌ ADP + H+ + L-Rhamnulose 1-phosphate in the cytosol_0. ATP:L-rhamnulose 1-phosphotransferase (EC 2.7.1.5), encoded by fig|6666666.267997.peg.3138.

Genes: fig|6666666.267997.peg.3677, fig|6666666.267997.peg.3403, fig|6666666.267997.peg.2182, fig|6666666.267997.peg.3679, fig|6666666.267997.peg.3138, fig|6666666.267997.peg.4101, fig|6666666.267997.peg.2677, fig|6666666.267997.peg.1629, fig|6666666.267997.peg.2259, fig|6666666.267997.peg.3137, fig|6666666.267997.peg.3136, fig|6666666.267997.peg.2245

Subsystem: Fructose and mannose metabolism